Path2Models BMID000000140812: Biosynthesis of type II polyketide products
Organism: Tsukamurella paurometabola (strain ATCC 8368 / DSM 20162 / JCM 10117 / NBRC 16120 / NCTC 13040)
4 reactions and 5 genes.
The model assigns no subsystems; reactions are grouped by the KEGG pathway of their KEGG reaction, so a group may be only a fragment of its pathway. Arrows are two-way because the pipeline did not curate directions.

reaction | equation | compartment | EC | gene rule | PMID
MNXR55427_i: FMNH2:NAD+ oxidoreductase | 2 H(+) + NADH(2-) + flavin mononucleotide <-> FMNH2 + NAD(+) | intracellular | 1.5.1.-, 1.5.1.29, 1.5.1.39, 1.5.1.41, 1.5.1.42 | Tpau_2005 or MetaCyc_GI2W_385_MONOMER or MetaCyc_GI2W_584_MONOMER or MetaCyc_GI2W_1359_MONOMER or MetaCyc_GI2W_2484_MONOMER | -
MNXR60232_i: R06696 | H2O + Dihydrokalafungin <-> dioxygen + 5-Deoxodihydrokalafungin | intracellular | - | - | -
MNXR18772_i: R09308 | H2O + (S)-DNPA <-> 2-((1R,3S),-1',9'-dihydroxy-1'-methyl-10'-oxo-3',4',5',10'-tetrahydro-1H-benzo[g]isochromen-3'-yl)acetate | intracellular | 4.2.1.- | - | -
MNXR18771_i: R09307 | (S)-4-(3'-acetyl-5'-hydroxy-4'-oxo-1',4'-dihydronapthalen-2'-yl)-3-hydroxybutanoate <-> 2-((1R,3S),-1',9'-dihydroxy-1'-methyl-10'-oxo-3',4',5',10'-tetrahydro-1H-benzo[g]isochromen-3'-yl)acetate | intracellular | - | - | -

Genes: Tpau_2005, MetaCyc_GI2W_385_MONOMER, MetaCyc_GI2W_584_MONOMER, MetaCyc_GI2W_1359_MONOMER, MetaCyc_GI2W_2484_MONOMER